Shewanella_SEED_model (YongNie-PKU/GSMM-models): Phenylpropanoid biosynthesis
Organism: an organism or community that the file does not name
4 reactions and 1 gene.
The model file names no subsystems; reactions are grouped by the subsystem or pathway that their identifiers have in BiGG, VMH, KEGG or MetaCyc, so a group may be only a fragment of its pathway.

1. sinapoyl aldehyde:NAD oxidoreductase (rxn05142_c0), EC 1.2.1.68
   H2O + NAD + Sinapaldehyde ⇌ NADH + 2 H+ + Sinapate  (cytosol_0)
   Genes: AAN56811.1

2. sinapoyl aldehyde:NADP oxidoreductase (rxn05143_c0), EC 1.2.1.68
   H2O + NADP + Sinapaldehyde ⇌ NADPH + 2 H+ + Sinapate  (cytosol_0)
   Genes: AAN56811.1

3. Coniferyl aldehyde:NAD oxidoreductase (rxn03970_c0), EC 1.2.1.68
   H2O + NAD + Ferulaldehyde ⇌ NADH + 2 H+ + Ferulate  (cytosol_0)
   Genes: AAN56811.1

4. Coniferyl aldehyde:NADP oxidoreductase (rxn03971_c0), EC 1.2.1.68
   H2O + NADP + Ferulaldehyde ⇌ NADPH + 2 H+ + Ferulate  (cytosol_0)
   Genes: AAN56811.1